Sulfur metabolism in Enterobacter asburiae
Subsystem of 61645.240 (emmamglass/ProbioticsAndWomensHealth), a genome-scale metabolic model of Enterobacter asburiae. It holds 8 reactions and 18 genes.
The model file names no subsystems; reactions are grouped by the subsystem or pathway that their identifiers have in BiGG, VMH, KEGG or MetaCyc, so a group may be only a fragment of its pathway.
Identifiers like clg:Calag_1231 are KEGG genes, often of other species, which seem to stand in for this genome's matching genes.

1. thiosulfate:6-decylubiquinone oxidoreductase (rxn04961_c), EC 1.8.5.2
   Decylubiquinone + 2 H2S2O3 ⇌ Decylubiquinol + Tetrathionate  (cytosol)
   Genes: clg:Calag_1231

2. alkanesulfonate, reduced-FMN:oxygen oxidoreductase (rxn07204_c), EC 1.14.14.5
   Alkanesulfonate + FMNH2 + O2 ⇌ H2O + FMN + Sulfite + RCHO  (cytosol)
   Genes: enx:NI40_007245 or eau:DI57_11105 or bbt:BBta_4737 or pam:PANA_1376

3. thiosulfate:cyanide sulfurtranserase (rxn01416_c), EC 2.8.1.1
   HCN + H2S2O3 ⇌ Thiocyanate + H+ + Sulfite  (cytosol)
   Genes: eau:DI57_20030 or ipo:Ilyop_2771 or enx:NI40_016500 or afri:E3E15_07200

4. Phosphoadenylyl-Sulfate Reductase (Thioredoxin) (rxn33736_c), EC 1.8.4.8
   3-phosphoadenylylsulfate + trdrd ⇌ Adenosine 3-5-bisphosphate + H+ + Sulfite + trdox  (cytosol)
   Genes: eau:DI57_01450 or xce:Xcel_3393

5. Sulfite Reductase (Ferredoxin) (rxn32796_c), EC 1.8.7.1
   6 H+ + Sulfite + 6 Reducedferredoxin ⇌ 3 H2O + H2S + 6 Oxidizedferredoxin  (cytosol)
   Genes: ppn:Palpr_1617

6. Sulfite:ferricytochrome-c oxidoreductase (rxn00378_c), EC 1.8.2.1
   H2O + Sulfite + 2 Cytochrome c3+ ⇌ Sulfate + 3 H+ + 2 Cytochrome c2+  (cytosol)
   Genes: pue:FV140_19685

7. dimethyl sulfide:menaquinone oxidoreductase (rxn16343_c), EC 1.8.5.3
   Methyl sulfide + H2O + mql7 ⇌ DMSO + Menaquinol  (cytosol)
   Genes: eau:DI57_11295 or enx:NI40_007060 or lri:NCTC12151_02829 or eau:DI57_11290

8. 3'-Phospho-5'-Adenylyl Sulfate 3'-Phosphohydrolase (rxn33222_c), EC 3.1.3.7
   H2O + 3-phosphoadenylylsulfate → Phosphate + APS  (cytosol)
   Genes: eau:DI57_16295